One subsystem of AGORA 1.03 Corynebacterium glucuronolyticum ATCC 51867, a genome-scale metabolic model of Corynebacterium glucuronolyticum ATCC 51867: 15 reactions and 19 genes.

- ATP + 5-Phospho-alpha-D-ribose 1-diphosphate => Diphosphate + 1-(5-Phosphoribosyl)-ATP in the cytosol. ATP phosphoribosyltransferase (EC 2.4.2.17), encoded by 548477.4.peg.1103 or 548477.4.peg.749.
- H2O + 1-(5-Phosphoribosyl)-ATP => H+ + Diphosphate + 1-(5-Phosphoribosyl)-AMP in the cytosol. phosphoribosyl-ATP pyrophosphatase (EC 3.6.1.31), encoded by (g.2213.peg.2132 or g.2213.peg.810) and unknown gene.
- H2O + 1-(5-Phosphoribosyl)-AMP => 1-(5-Phosphoribosyl)-5-[(5-phosphoribosylamino)methylideneamino]imidazole-4-carboxamide in the cytosol. phosphoribosyl-AMP cyclohydrolase (EC 3.5.4.19), encoded by (g.2213.peg.2132 or g.2213.peg.810) and unknown gene.
- 1-(5-Phosphoribosyl)-5-[(5-phosphoribosylamino)methylideneamino]imidazole-4-carboxamide <=> 5-[(5-phospho-1-deoxyribulos-1-ylamino)methylideneamino]-1-(5-phosphoribosyl)imidazole-4-carboxamide in the cytosol. 1-(5-phosphoribosyl)-5-[(5-phosphoribosylamino)methylideneamino)imidazole-4-carboxamide isomerase (EC 5.3.1.16), encoded by g.2213.peg.148.
- L-glutamine + 5-[(5-phospho-1-deoxyribulos-1-ylamino)methylideneamino]-1-(5-phosphoribosyl)imidazole-4-carboxamide => 5-Amino-1-(5-Phospho-D-ribosyl)imidazole-4-carboxamide + D-erythro-1-(Imidazol-4-yl)glycerol 3-phosphate + L-glutamate(1-) + H+ in the cytosol. Imidazole-glycerol-3-phosphate synthase (EC 2.4.2.-, 4.1.3.-, 4.3.2.), encoded by 548477.4.peg.1102.
- D-erythro-1-(Imidazol-4-yl)glycerol 3-phosphate => H2O + 3-(Imidazol-4-yl)-2-oxopropyl phosphate in the cytosol. imidazoleglycerol-phosphate dehydratase (EC 4.2.1.19), encoded by 548477.4.peg.1098.
- 2-Oxoglutarate + L-Histidinol phosphate <=> L-glutamate(1-) + 3-(Imidazol-4-yl)-2-oxopropyl phosphate in the cytosol. Histidinol-phosphate aminotransferase (EC 2.6.1.9), encoded by 548477.4.peg.1097.
- H2O + L-Histidinol phosphate => L-Histidinol + phosphate in the cytosol. histidinol-phosphatase (EC 3.1.3.15), encoded by 548477.4.peg.1104 or 548477.4.peg.1324.
- H2O + L-Histidinol + 2 NAD+ => 3 H+ + L-histidine + 2 NADH in the cytosol. histidinol dehydrogenase (EC 1.1.1.23), encoded by 548477.4.peg.1096 or 548477.4.peg.1764 or 548477.4.peg.748.
- L-histidine => Ammonium + Urocanate in the cytosol. Histidase, encoded by g.2213.peg.2043.
- H2O + Urocanate => 4-Imidazolone-5-propanoate in the cytosol. Urocanase (EC 4.2.1.49), encoded by g.2213.peg.2112.
- 4-Imidazolone-5-propanoate + H2O => N-Formimidoyl-L-glutamate + H+ in the cytosol. Imidazolonepropionase (EC 3.5.2, 3.5.2.7), encoded by g.2213.peg.2009.
- N-Formimidoyl-L-glutamate + H2O + H+ => Formamide + L-glutamate(1-) in the cytosol. formimidoylglutamase (EC 3.5.3.8), encoded by g.2213.peg.2459 or g.2213.peg.1567.
- L-Histidinol + NAD+ <=> H+ + L-Histidinal + NADH in the cytosol. L-histidinol:NAD+ oxidoreductase, encoded by g.2213.peg.848 or g.2213.peg.848.
- H2O + L-Histidinal + NAD+ => 2 H+ + L-histidine + NADH in the cytosol. L-histidinal:NAD+ oxidoreductase, encoded by g.2213.peg.848 or g.2213.peg.848.

Subsystem: Histidine metabolism